# Cardiolipin Biosynthesis CL(i-12:0/a-13:0/i-18:0/23:0) (SMP0542236)

Organism: Bos taurus
Category: Metabolite Pathway / Metabolic
Propagated by homology from SMP0357190

## Description
Cardiolipin (CL) is an important component of the inner mitochondrial membrane where it constitutes about 20% of the total lipid composition. It is essential for the optimal function of numerous enzymes that are involved in mitochondrial energy metabolism (Wikipedia). Cardiolipin biosynthesis occurs mainly in the mitochondria, but there also exists an alternative synthesis route for CDP-diacylglycerol that takes place in the endoplasmic reticulum. This second route may supplement this pathway. All membrane-localized enzymes are coloured dark green in the image. First, dihydroxyacetone phosphate (or glycerone phosphate) from glycolysis is used by the cytosolic enzyme glycerol-3-phosphate dehydrogenase [NAD(+)] to synthesize sn-glycerol 3-phosphate. Second, the mitochondrial outer membrane enzyme glycerol-3-phosphate acyltransferase esterifies an acyl-group to the sn-1 position of sn-glycerol 3-phosphate to form 1-acyl-sn-glycerol 3-phosphate (lysophosphatidic acid or LPA). Third, the enzyme 1-acyl-sn-glycerol-3-phosphate acyltransferase converts LPA into phosphatidic acid (PA or 1,2-diacyl-sn-glycerol 3-phosphate) by esterifying an acyl-group to the sn-2 position of the glycerol backbone. PA is then transferred to the inner mitochondrial membrane to continue cardiolipin synthesis. Fourth, magnesium-dependent phosphatidate cytidylyltransferase catalyzes the conversion of PA into CDP-diacylglycerol. Fifth, CDP-diacylglycerol--glycerol-3-phosphate 3-phosphatidyltransferase synthesizes phosphatidylglycerophosphate (PGP). Sixth, phosphatidylglycerophosphatase and protein-tyrosine phosphatase dephosphorylates PGP to form phosphatidylglycerol (PG). Last, cardiolipin synthase catalyzes the synthesis of cardiolipin by transferring a phosphatidyl group from a second CDP-diacylglycerol to PG. It requires a divalent metal cation cofactor.

## Reactions among these elements
1. Dihydroxyacetone phosphate + NADH => Glycerol 3-phosphate + NAD; catalyst: Glycerol-3-phosphate dehydrogenase [NAD(+)], cytoplasmic (GPD1)
2. Isododecanoyl-CoA + Glycerol 3-phosphate => Coenzyme A + LysoPA(i-12:0/0:0); catalyst: Glycerol-3-phosphate acyltransferase
3. LysoPA(i-12:0/0:0) + Anteisotridecanoyl-CoA => PA(i-12:0/a-13:0) + Coenzyme A; catalyst: 1-Acyl-sn-glycerol-3-phosphate acyltransferase epsilon
4. Cytidine triphosphate + PA(i-12:0/a-13:0) => Pyrophosphate + CDP-DG(i-12:0/a-13:0); catalyst: Phosphatidate cytidylyltransferase 2
5. CDP-DG(i-12:0/a-13:0) + Glycerol 3-phosphate => PGP(i-12:0/a-13:0) + Cytidine monophosphate; catalyst: CDP-diacylglycerol--glycerol-3-phosphate 3-phosphatidyltransferase, mitochondrial

## Proteins
Glycerol-3-phosphate dehydrogenase [NAD(+)], cytoplasmic (GPD1, Q5EA88); Phosphatidate cytidylyltransferase 2 (CDS2, A0JNC1); CDP-diacylglycerol--glycerol-3-phosphate 3-phosphatidyltransferase, mitochondrial (PGS1, Q2KJ28)

## Metabolites
Anteisotridecanoyl-CoA; CDP-DG(i-12:0/a-13:0); Cytidine monophosphate; Cytidine triphosphate; Dihydroxyacetone phosphate; Glycerol 3-phosphate; Isododecanoyl-CoA; LysoPA(i-12:0/0:0); NAD; NADH; PA(i-12:0/a-13:0); PG(16:0/16:0); PGP(i-12:0/a-13:0)

## References
PMID 16305752, PMID 16276094, PMID 19393038